MetaCyc:L-phenylalanine biosynthesis II in an organism or community that the file does not name
Subsystem of Model Exported from COBRA Toolbox (emilpaulitz/PCM), a genome-scale metabolic model of an organism or community that the file does not name. It holds 13 reactions and 6 genes.

reaction | equation | compartment | EC | gene rule | PMID
AGN dehydratase | H+, proton + Arogenate => H2O, water + CO2, carbon dioxide + Phenylalanine | chloroplast | 4.2.1.91 | ATN13_1G17170 | -
AGN dehydratase | H+, proton + Arogenate => H2O, water + CO2, carbon dioxide + Phenylalanine | chloroplast | 4.2.1.91 | ATN13_2G27130 | -
AGN dehydratase | H+, proton + Arogenate => H2O, water + CO2, carbon dioxide + Phenylalanine | chloroplast | 4.2.1.91 | ATN13_3G16940 | -
AGN dehydratase | H+, proton + Arogenate => H2O, water + CO2, carbon dioxide + Phenylalanine | chloroplast | 4.2.1.91 | ATN13_5G29520 | -
L-arogenate hydro-lyase (decarboxylating; L-phenylalanine-forming) | H+, proton + Arogenate => H2O, water + CO2, carbon dioxide + Phenylalanine | chloroplast | - | ATN13_1G17170 | -
L-arogenate hydro-lyase (decarboxylating; L-phenylalanine-forming) | H+, proton + Arogenate => H2O, water + CO2, carbon dioxide + Phenylalanine | chloroplast | - | ATN13_2G27130 | -
L-arogenate hydro-lyase (decarboxylating; L-phenylalanine-forming) | H+, proton + Arogenate => H2O, water + CO2, carbon dioxide + Phenylalanine | chloroplast | - | ATN13_3G16940 | -
Chorismate pyruvatemutase | Chorismate => Prephenate | chloroplast | 5.4.99.5 | ATN13_3G38100 | -
Chorismate pyruvatemutase (reversible) | Prephenate => Chorismate | chloroplast | 5.4.99.5 | ATN13_3G38100 | -
L-arogenate:2-oxoglutarate aminotransferase (reversible) | Aspartate + Prephenate => Oxaloacetate + Arogenate | chloroplast | - | ATN13_2G22030 | -
L-arogenate:2-oxoglutarate aminotransferase | Oxaloacetate + Arogenate => Aspartate + Prephenate | chloroplast | - | ATN13_2G22030 | -
L-arogenate:2-oxoglutarate aminotransferase (reversible) | Glutamate + Prephenate => alpha-Ketoglutarate, 2-Oxoglutarate + Arogenate | chloroplast | 2.6.1.79 | ATN13_2G22030 | -
L-arogenate:2-oxoglutarate aminotransferase | alpha-Ketoglutarate, 2-Oxoglutarate + Arogenate => Glutamate + Prephenate | chloroplast | 2.6.1.79 | ATN13_2G22030 | -

Genes: ATN13_1G17170, ATN13_2G27130, ATN13_3G16940, ATN13_5G29520, ATN13_3G38100, ATN13_2G22030